2702.343 (emmamglass/bacterialvaginosis_interactions): Amino sugar and nucleotide sugar metabolism
Organism: Gardnerella vaginalis
13 reactions and 14 genes.
The model file names no subsystems; reactions are grouped by the subsystem or pathway that their identifiers have in BiGG, VMH, KEGG or MetaCyc, so a group may be only a fragment of its pathway.
Gene identifiers with a prefix, such as acel:acsn021_26320, appear to be sequence matches in KEGG and can belong to other species.

- Chitobiose + H2O <-> 2 N-Acetyl-beta-D-glucosamine in the cytosol. chitobiose N-acetylglucosaminohydrolase (EC 3.2.1.52), encoded by acel:acsn021_26320 or air:NCTC12972_01135 or gdj:Gdia_1396 or vig:BKP57_05100.
- UDP-MurNAc + NADP <-> UDP-N-acetylglucosamine enolpyruvate + NADPH + H+ in the cytosol. UDP-N-acetylmuramate:NADP+ oxidoreductase (EC 1.1.1.158, 1.3.1.98), encoded by gvh:HMPREF9231_0227.
- UDP-MurNAc + NAD <-> NADH + H+ + UDP-N-acetylglucosamine enolpyruvate in the cytosol. UDP-N-acetylmuramate:NADP+ oxidoreductase (EC 1.1.1.158, 1.3.1.98), encoded by gvh:HMPREF9231_0227.
- UDP-L-Ara4FN + H+ + Undecaprenylphosphate <-> Undecaprenyl phosphate alpha-L-Ara4FN + UDP in the cytosol. Udp-4-Deoxy-4-Formamido-L-Arabinose:Undecaprenyl-Phosphate 4-Deoxy-4-Formamido-L-Arabinosyltransferase (EC 2.4.2.-, 2.7.8.30), encoded by pmai:CF386_10915.
- D-Glucosamine phosphate + H2O <-> NH3 + 6-O-phosphonato-beta-D-fructofuranose in the cytosol. D-Glucosamine-6-Phosphate Aminohydrolase (Ketol Isomerizing) (EC 3.5.99.6), encoded by gvh:HMPREF9231_0060.
- N-Acetyl-D-glucosamine1-phosphate + UTP <-> UDP-N-acetylglucosamine + PPi in the cytosol. Udp-N-Acetylglucosamine Diphosphorylase (EC 2.7.7.23), encoded by gvh:HMPREF9231_0599 or gvg:HMPREF0421_20975.
- UDP-N-acetylglucosamine + Phosphoenolpyruvate -> UDP-N-acetylglucosamine enolpyruvate + Phosphate in the cytosol. Phosphoenolpyruvate:Udp-N-Acetyl-D-Glucosamine 1-Carboxyvinyl-Transferase (EC 2.5.1.7), encoded by gvh:HMPREF9231_1225.
- UDP-N-acetylglucosamine <-> UDP-N-acetyl-D-mannosamine in the cytosol. UDP-N-acetyl-D-glucosamine 2-epimerase (EC 5.1.3.14), no gene assigned.
- D-Glucosamine1-phosphate + Acetyl-CoA -> CoA + H+ + N-Acetyl-D-glucosamine1-phosphate in the cytosol. Glucosamine-1-Phosphate N-Acetyltransferase (EC 2.3.1.157), encoded by gvh:HMPREF9231_0599 or gvg:HMPREF0421_20975.
- N-Acetyl-D-glucosamine 6-phosphate <-> N-Acetylmannosamine 6-phosphate in the cytosol. N-Acetyl-D-glucosamine 6-phosphate 2-epimerase (EC 5.1.3.9), encoded by gvg:HMPREF0421_20175.
- D-Glucosamine phosphate <-> D-Glucosamine1-phosphate in the cytosol. Phosphoglucosamine Mutase (EC 5.4.2.10), encoded by gvh:HMPREF9231_1123.
- H2O + N-Acetyl-D-glucosamine 6-phosphate <-> Acetate + D-Glucosamine phosphate in the cytosol. N-Acetyl-D-glucosamine-6-phosphate amidohydrolase (EC 3.5.1.25), encoded by gvh:HMPREF9231_0061.
- Acetyl-CoA + D-Glucosamine phosphate -> CoA + H+ + N-Acetyl-D-glucosamine 6-phosphate in the cytosol. Glucosamine-Phosphate N-Acetyltransferase (EC 2.3.1.4), encoded by taa:NMY3_00921.

Genes: gvh:HMPREF9231_0060, acel:acsn021_26320, air:NCTC12972_01135, gdj:Gdia_1396, vig:BKP57_05100, gvh:HMPREF9231_0599, gvg:HMPREF0421_20975, gvg:HMPREF0421_20175, gvh:HMPREF9231_1123, gvh:HMPREF9231_0061, gvh:HMPREF9231_0227, pmai:CF386_10915, gvh:HMPREF9231_1225, taa:NMY3_00921